Inorganic Ion Transport and Metabolism in an organism or community that the file does not name
Subsystem of MegaModel for ASV10516 from 3 GCFs (ModelSEED/ProjectNotebooks), a genome-scale metabolic model of an organism or community that the file does not name. It holds 5 reactions and 1 gene.
The model file names no subsystems; reactions are grouped by the subsystem or pathway that their identifiers have in BiGG, VMH, KEGG or MetaCyc, so a group may be only a fragment of its pathway.

- Reduced FMN + Isethionic acid + O2 → FMN + glycolaldehyde + H2O + H+ + Sulfite in the cytosol. FMNH2-dependent monooxygenase (EC 1.14.14.5), encoded by CVAR_RS00040. MetaNetX MNXR82815.
- methanesulfonate + Reduced FMN + O2 → formaldehyde + FMN + H2O + H+ + Sulfite in the cytosol. FMNH2-dependent monooxygenase (methanesulfonate) (EC 1.14.14.34, 1.14.14.5, 1.14.14.), encoded by CVAR_RS00040. MetaNetX MNXR82816.
- ethanesulfonate + Reduced FMN + O2 → Acetaldehyde + FMN + H2O + H+ + Sulfite in the cytosol. FMNH2-dependent monooxygenase (ethanesulfonate), encoded by CVAR_RS00040. MetaNetX MNXR82817.
- butanesulfonate + Reduced FMN + O2 → Butanal + FMN + H2O + H+ + Sulfite in the cytosol. FMNH2-dependent monooxygenase (butanesulfonate) (EC 1.14.14.5), encoded by CVAR_RS00040. MetaNetX MNXR82818.
- sulfoacetate + Reduced FMN + O2 → glyoxylate + FMN + H2O + H+ + Sulfite in the cytosol. FMNH2-dependent monooxygenase (sulfoacetate), encoded by CVAR_RS00040. MetaNetX MNXR82820.